Cysteine and methionine metabolism in Mycobacterium tuberculosis (strain F11)
Subsystem of Path2Models BMID000000140933, a genome-scale metabolic model of Mycobacterium tuberculosis (strain F11). It holds 37 reactions and 48 genes.
The model assigns no subsystems; reactions are grouped by the KEGG pathway of their KEGG reaction, so a group may be only a fragment of its pathway. Arrows are two-way because the pipeline did not curate directions.

- H2O + L-cystathionine dizwitterion <-> homocysteine zwitterion + L-serine in the intracellular. L-serine hydro-lyase (adding homocysteine; L-cystathionine-forming) (EC 4.2.1.22), encoded by TBFG_11095 or MetaCyc_GH7I_878_MONOMER or MetaCyc_GH7I_1387_MONOMER or MetaCyc_GH7I_2378_MONOMER.
- O-succinyl-L-homoserinate(1-) + hydrogen sulfide <-> homocysteine zwitterion + succinate(2-) in the intracellular. O4-succinyl-L-homoserine:hydrogen sulfide S-(3-amino-3-carboxypropyl)transferase (EC 2.5.1.-, 2.5.1.48, 4.2.99.9), encoded by TBFG_10395 or TBFG_11097 or MetaCyc_GH7I_399_MONOMER.
- L-methionine zwitterion + (6S)-5,6,7,8-tetrahydrofolate <-> homocysteine zwitterion + 5-methyltetrahydrofolate(2-) in the intracellular. 5-Methyltetrahydrofolate:L-homocysteine S-methyltransferase (EC 2.1.1.13, 2.1.1.14), encoded by TBFG_12156 or TBFG_11156 or TBFG_12483 or MetaCyc_GH7I_2174_MONOMER.
- H2O + L-cystathionine dizwitterion <-> homocysteine zwitterion + NH4(+) + pyruvate in the intracellular. L-cystathionine L-homocysteine-lyase (deaminating; pyruvate-forming) (EC 4.4.1.8), encoded by TBFG_10075 or TBFG_12317 or MetaCyc_GH7I_1114_MONOMER.
- homocysteine zwitterion + 5-methyltetrahydropteroyltri-L-glutamate(4-) <-> tetrahydropteroyltri-L-glutamate(4-) + L-methionine zwitterion in the intracellular. 5-Methyltetrahydropteroyltri-L-glutamate:L-homocysteine S-methyltransferase (EC 2.1.1.14), encoded by TBFG_11156 or TBFG_12156 or TBFG_12483 or MetaCyc_GH7I_1173_MONOMER.
- H2O + ATP + L-methionine zwitterion <-> diphosphate(3-) + S-adenosyl-L-methionine + phosphate in the intracellular. ATP:L-methionine S-adenosyltransferase (EC 2.5.1.6), encoded by TBFG_11421 or MetaCyc_GH7I_1443_MONOMER.
- H(+) + S-adenosyl-L-homocysteine + L-methionine zwitterion <-> homocysteine zwitterion + S-adenosyl-L-methionine in the intracellular. S-Adenosyl-L-methionine:L-homocysteine S-methyltransferase (EC 2.1.1.-, 2.1.1.10), encoded by TBFG_12483 or TBFG_11156 or TBFG_12156.
- H(+) + a DNA 5-methylcytosine + S-adenosyl-L-homocysteine <-> DNA-Cytosines + S-adenosyl-L-methionine in the intracellular. S-Adenosyl-L-methionine:DNA (cytosine-5-)-methyltransferase (EC 2.1.1.37), encoded by MetaCyc_GH7I_3324_MONOMER.
- H(+) + S-adenosyl-L-methionine <-> CO(2) + S-adenosylmethioninaminium in the intracellular. S-adenosyl-L-methionine carboxy-lyase [(5-deoxy-5-adenosyl)(3-aminopropyl)methylsulfonium-forming] (EC 4.1.1.50), no gene assigned.
- H(+) + spermidine(3+) + 5'-S-methyl-5'-thioadenosine <-> putrescine + S-adenosylmethioninaminium in the intracellular. S-adenosylmethioninamine:putrescine 3-aminopropyltransferase (EC 2.5.1.16), encoded by TBFG_12620 or MetaCyc_GH7I_2645_MONOMER.
- H(+) + 5'-S-methyl-5'-thioadenosine + spermine(4+) <-> spermidine(3+) + S-adenosylmethioninaminium in the intracellular. S-adenosylmethioninamine:spermidine 3-aminopropyltransferase (EC 2.5.1.16, 2.5.1.22), encoded by TBFG_12620.
- S-adenosyl-L-homocysteine + H2O <-> homocysteine zwitterion + adenosine in the intracellular. S-Adenosyl-L-homocysteine hydrolase (EC 3.3.1.1), encoded by TBFG_13277 or MetaCyc_GH7I_3309_MONOMER.
- H(+) + thioredoxin + trioxidosulfanidosulfate(1-) + O-acetyl-L-homoserine zwitterion <-> homocysteine zwitterion + thioredoxin disulfide + acetate + HSO(3)(-) in the intracellular. O-acetyl-L-homoserine acetate-lyase (L-homocysteine forming) (EC 2.5.1.49), encoded by TBFG_11097 or TBFG_13373.
- acetate + L-cysteine zwitterion <-> O-acetyl-L-serine zwitterion + hydrogen sulfide in the intracellular. O3-acetyl-L-serine:hydrogen-sulfide 2-amino-2-carboxyethyltransferase (EC 2.5.1.47, 2.5.1.49, 2.5.1.65, 4.2.99.8), encoded by TBFG_10865 or TBFG_11366 or TBFG_12358 or TBFG_13715 or MetaCyc_GH7I_878_MONOMER or MetaCyc_GH7I_1387_MONOMER or MetaCyc_GH7I_2378_MONOMER.
- CoA + O-acetyl-L-serine zwitterion <-> acetyl-CoA(4-) + L-serine in the intracellular. acetyl-CoA:L-serine O-acetyltransferase (EC 2.3.1.30), encoded by TBFG_12359 or MetaCyc_GH7I_2379_MONOMER.
- CoA + O-acetyl-L-homoserine zwitterion <-> acetyl-CoA(4-) + L-homoserine zwitterion in the intracellular. Acetyl-CoA:L-homoserine O-acetyltransferase (EC 2.3.1.31), encoded by TBFG_13374 or MetaCyc_GH7I_3406_MONOMER.
- H(+) + NADH(2-) + L-aspartate 4-semialdehyde <-> L-homoserine zwitterion + NAD(+) in the intracellular. L-Homoserine:NAD+ oxidoreductase (EC 1.1.1.3), encoded by TBFG_11321.
- H(+) + L-aspartate 4-semialdehyde + NADPH <-> L-homoserine zwitterion + NADP(+) in the intracellular. L-homoserine:NADP+ oxidoreductase (EC 1.1.1.3), encoded by TBFG_11321 or MetaCyc_GH7I_1339_MONOMER.
- H(+) + 4-phosphonato-L-aspartic acid(2-) + NADPH <-> L-aspartate 4-semialdehyde + NADP(+) + phosphate in the intracellular. L-Aspartate-4-semialdehyde:NADP+ oxidoreductase (phosphorylating) (EC 1.2.1.11), encoded by TBFG_13740 or MetaCyc_GH7I_3774_MONOMER.
- 2-aminoacrylic acid + H2O <-> L-serine in the intracellular. L-Serine hydro-lyase (EC 4.3.1.17), encoded by TBFG_10069.
- H(+) + S-sulfo-L-cysteine + acetate <-> trioxidosulfanidosulfate(1-) + O-acetyl-L-serine zwitterion in the intracellular. O3-Acetyl-L-serine acetate-lyase (adding hydrogen sulfide) (EC 2.5.1.47, 2.5.1.48), encoded by TBFG_11366 or MetaCyc_GH7I_878_MONOMER or MetaCyc_GH7I_1387_MONOMER or MetaCyc_GH7I_2378_MONOMER.
- pyruvate + trioxidosulfanidosulfate(1-) <-> 3-mercaptopyruvate + HSO(3)(-) in the intracellular. 3-Mercaptopyruvate:cyanide sulfurtransferase (EC 2.8.1.2), encoded by TBFG_10830 or TBFG_12314 or TBFG_13137 or TBFG_13312.
- H2O + L-cysteine zwitterion <-> H(+) + NH4(+) + pyruvate + hydrogen sulfide in the intracellular. L-Cysteine hydrogen-sulfide-lyase (deaminating; pyruvate-forming) (EC 4.1.99.1, 4.4.1.1, 4.4.1.8), encoded by TBFG_10075 or TBFG_12317.
- O-acetyl-L-homoserine zwitterion + hydrogen sulfide <-> homocysteine zwitterion + acetate in the intracellular. O-acetyl-L-homoserine:hydrogen sulfide S-(3-amino-3-carboxypropyl)transferase (EC 2.5.1.49, 4.2.99.10, 4.2.99.8), encoded by TBFG_13373 or TBFG_11097 or MetaCyc_GH7I_3405_MONOMER.
- H(+) + acetate + L-cystathionine dizwitterion <-> L-cysteine zwitterion + O-acetyl-L-homoserine zwitterion in the intracellular. O-Acetyl-L-homoserine succinate-lyase (adding cysteine) (EC 2.5.1.48, 2.5.1.49, 4.2.99.9), encoded by TBFG_11097.
- H(+) + succinate(2-) + L-cystathionine dizwitterion <-> L-cysteine zwitterion + O-succinyl-L-homoserinate(1-) in the intracellular. O-Succinyl-L-homoserine succinate-lyase (adding cysteine) (EC 2.5.1.48, 4.2.99.9), encoded by TBFG_11097 or MetaCyc_GH7I_1114_MONOMER.
- H2O + L-cystathionine dizwitterion <-> NH4(+) + 2-oxobutanoate + L-cysteine zwitterion in the intracellular. L-cystathionine cysteine-lyase (deaminating; 2-oxobutanoate-forming) (EC 4.4.1.1), encoded by MetaCyc_GH7I_2378_MONOMER.
- H(+) + H2O + O-succinyl-L-homoserinate(1-) <-> 2 H(+) + NH4(+) + 2-oxobutanoate + succinate(2-) in the intracellular. O-Succinyl-L-homoserine succinate-lyase (deaminating; 2-oxobutanoate-forming) (EC 2.5.1.48, 4.2.99.9), encoded by TBFG_11097 or MetaCyc_GH7I_1114_MONOMER.
- H2O + L-cystine zwitterion <-> NH4(+) + pyruvate + 3-disulfanyl-L-alanine zwitterion in the intracellular. L-Cystine L-Cysteine-lyase (deaminating) (EC 4.4.1.1, 4.4.1.8), encoded by TBFG_10075 or TBFG_12317.
- homocysteine zwitterion + betaine <-> N,N-dimethylglycine zwitterion + L-methionine zwitterion in the intracellular. Trimethylaminoacetate:L-homosysteine S-methyltransferase (EC 2.1.1.5), encoded by TBFG_11156 or TBFG_12156 or TBFG_12483.
- homocysteine zwitterion + (S)-4,5-dihydroxypentane-2,3-dione <-> S-(5-deoxy-D-ribos-5-yl)-L-homocysteine zwitterion in the intracellular. S-(5-deoxy-D-ribos-5-yl)-L-homocysteine homocysteine-lyase [(4S)-4,5-dihydroxypentan-2,3-dione-forming] (EC 4.4.1.21), no gene assigned.
- adenine + S-(5-deoxy-D-ribos-5-yl)-L-homocysteine zwitterion <-> S-adenosyl-L-homocysteine + H2O in the intracellular. S-Adenosyl-L-homocysteine homocysteinylribohydrolase (EC 3.2.2.9), encoded by TBFG_10092 or MetaCyc_GH7I_95_MONOMER.
- ATP + L-aspartate(1-) <-> 4-phosphonato-L-aspartic acid(2-) + ADP in the intracellular. ATP:L-aspartate 4-phosphotransferase (EC 2.7.2.4), encoded by TBFG_13741 or MetaCyc_GH7I_3775_MONOMER.
- adenine + S-methyl-5-thio-alpha-D-ribose 1-phosphate(2-) <-> 5'-S-methyl-5'-thioadenosine + phosphate in the intracellular. S-methyl-5'-thioadenosine:phosphate S-methyl-5-thio-alpha-D-ribosyl-transferase (EC 2.4.2.28), encoded by TBFG_10546 or MetaCyc_GH7I_95_MONOMER or MetaCyc_GH7I_550_MONOMER.
- adenine + 5-S-methyl-5-thio-alpha-D-ribofuranose <-> 5'-S-methyl-5'-thioadenosine + H2O in the intracellular. Methylthioadenosine methylthioribohydrolase (EC 3.2.2.16, 3.2.2.9), encoded by TBFG_10092 or MetaCyc_GH7I_95_MONOMER.
- 2-oxoglutarate + L-cysteate(1-) <-> 3-sulfonatopyruvate(2-) + L-glutamate in the intracellular. L-cysteate:2-oxoglutarate aminotransferase (EC 2.6.1.1), encoded by MetaCyc_GH7I_3630_MONOMER.
- S-methyl-5-thio-alpha-D-ribose 1-phosphate(2-) <-> S-methyl-5-thio-D-ribulose 1-phosphate(2-) in the intracellular. 5-Methylthio-5-deoxy-D-ribose-1-phosphate ketol-isomerase (EC 5.3.1.23), no gene assigned.